# Nonribosomal peptide structures - Bacillus velezensis UCMB5113
KEGG pathway bamn01054
Organism: Bacillus velezensis UCMB5113 (Prokaryotes > Bacteria > Bacilli > Bacillus)
The steps and any description are KEGG's general ones. This genome's genes are matched to them by orthology.
Class: Metabolism > Metabolism of terpenoids and polyketides

Genes:
srfAA (BASU_0323): surfactin synthetase [K15654]
srfAB (BASU_0324): surfactin synthetase [K15655]
srfAC (BASU_0325): surfactin synthetase [K15656]
bmyA (BASU_1773): Mycosubtilin synthase subunit [K15661]
bmyB (BASU_1772): BmyB protein [K15662]
bmyC (BASU_1771): bmyC protein [K15663]
fenC (BASU_1799): FenC protein [K15666]
fenD (BASU_1798): FenD [K15667]
fenE (BASU_1797): FenE [K15668]
fenA (BASU_1801): FenA [K15664]
fenB (BASU_1800): FenB [K15665]
